# Cardiolipin Biosynthesis CL(8:0/13:0/i-18:0/a-25:0) (SMP0228787)

Organism: Homo sapiens
Category: Metabolite Pathway / Metabolic

## Reactions among these elements
1. Dihydroxyacetone phosphate + NADH => Glycerol 3-phosphate + NAD; enzyme: Glycerol-3-phosphate dehydrogenase [NAD(+)], cytoplasmic (GPD1)
2. Octanoyl-CoA + Glycerol 3-phosphate => Coenzyme A + LysoPA(8:0/0:0); enzyme: Glycerol-3-phosphate acyltransferase (GPAM)
3. LysoPA(8:0/0:0) + Tridecanoyl-CoA => Coenzyme A + PA(8:0/13:0); enzyme: 1-Acyl-sn-glycerol-3-phosphate acyltransferase epsilon

## Proteins
Glycerol-3-phosphate dehydrogenase [NAD(+)], cytoplasmic (GPD1, P21695); 1-Acyl-sn-glycerol-3-phosphate acyltransferase epsilon (AGPAT5, Q9NUQ2); Phosphatidate cytidylyltransferase 2 (CDS2, O95674); CDP-diacylglycerol--glycerol-3-phosphate 3-phosphatidyltransferase, mitochondrial (PGS1, Q32NB8); Phosphatidylglycerophosphatase and protein-tyrosine phosphatase 1 (PTPMT1, Q8WUK0); Cardiolipin synthase (CRLS1, Q9UJA2); Glycerol-3-phosphate acyltransferase

## Genes in the diagram
GPAM

## Metabolites
CDP-DG(i-18:0/a-25:0); Coenzyme A; Cytidine monophosphate; Cytidine triphosphate; Dihydroxyacetone phosphate; Glycerol 3-phosphate; Hydrogen Ion; LysoPA(8:0/0:0); NAD; NADH; Octanoyl-CoA; PA(8:0/13:0); PG(16:0/16:0); Phosphate; Pyrophosphate; Tridecanoyl-CoA; Water

## Summary
Cardiolipin (CL) is an important component of the inner mitochondrial membrane where it constitutes about 20% of the total lipid composition. It is essential for the optimal function of numerous enzymes that are involved in mitochondrial energy metabolism (Wikipedia). Cardiolipin biosynthesis occurs mainly in the mitochondria, but there also exists an alternative synthesis route for CDP-diacylglycerol that takes place in the endoplasmic reticulum. This second route may supplement this pathway. All membrane-localized enzymes are coloured dark green in the image. First, dihydroxyacetone phosphate (or glycerone phosphate) from glycolysis is used by the cytosolic enzyme glycerol-3-phosphate dehydrogenase [NAD(+)] to synthesize sn-glycerol 3-phosphate. Second, the mitochondrial outer membrane enzyme glycerol-3-phosphate acyltransferase esterifies an acyl-group to the sn-1 position of sn-glycerol 3-phosphate to form 1-acyl-sn-glycerol 3-phosphate (lysophosphatidic acid or LPA). Third, the enzyme 1-acyl-sn-glycerol-3-phosphate acyltransferase converts LPA into phosphatidic acid (PA or 1,2-diacyl-sn-glycerol 3-phosphate) by esterifying an acyl-group to the sn-2 position of the glycerol backbone. PA is then transferred to the inner mitochondrial membrane to continue cardiolipin synthesis. Fourth, magnesium-dependent phosphatidate cytidylyltransferase catalyzes the conversion of PA into CDP-diacylglycerol. Fifth, CDP-diacylglycerol--glycerol-3-phosphate 3-phosphatidyltransferase synthesizes phosphatidylglycerophosphate (PGP). Sixth, phosphatidylglycerophosphatase and protein-tyrosine phosphatase dephosphorylates PGP to form phosphatidylglycerol (PG). Last, cardiolipin synthase catalyzes the synthesis of cardiolipin by transferring a phosphatidyl group from a second CDP-diacylglycerol to PG. It requires a divalent metal cation cofactor.

## References
PMID 16678169, PMID 21173190, PMID 22409430, PMID 18238778, PMID 16460752, PMID 24549054, PMID 7772607, PMID 14702039, PMID 17974005